De Novo Triacylglycerol Biosynthesis TG(14:1(9Z)/20:1(11Z)/22:4(7Z,10Z,13Z,16Z)) (SMP0064617, PW065627)

Organism: Mus musculus
Category: Metabolic

Steps:
1. NADH + Dihydroxyacetone phosphate + Hydrogen Ion => NAD + Glycerol 3-phosphate; catalyst: Glycerol-3-phosphate dehydrogenase [NAD(+)], cytoplasmic (Gpd1)
2. Myristoleoyl-CoA + Glycerol 3-phosphate => Coenzyme A + LPA(14:1(9Z)/0:0); catalyst: Glycerol-3-phosphate acyltransferase 1, mitochondrial (Gpam)
3. Transport: LPA(14:1(9Z)/0:0) [Mitochondrial Outer Membrane] => LPA(14:1(9Z)/0:0) [Endoplasmic Reticulum Membrane]
4. Gondoyl-CoA + LPA(14:1(9Z)/0:0) => Coenzyme A + PA(14:1(9Z)/20:1(11Z)); catalyst: 1-acyl-sn-glycerol-3-phosphate acyltransferase beta (Agpat2)
5. Water + PA(14:1(9Z)/20:1(11Z)) => DG(14:1(9Z)/20:1(11Z)/0:0) + Phosphate; catalyst: Phosphatidate phosphatase LPIN1 (Lpin1)
6. DG(14:1(9Z)/20:1(11Z)/0:0) + Adrenoyl-CoA => Coenzyme A + TG(14:1(9Z)/20:1(11Z)/22:4(7Z,10Z,13Z,16Z)); catalyst: Diacylglycerol O-acyltransferase 1 (Dgat1)

Linked pathways:
Glycolysis via Dihydroxyacetone phosphate

Proteins:
Diacylglycerol O-acyltransferase 1 (Dgat1, Q9Z2A7); Glycerol-3-phosphate acyltransferase 1, mitochondrial (Gpam, Q61586); Phosphatidate phosphatase LPIN1 (Lpin1, Q91ZP3); 1-acyl-sn-glycerol-3-phosphate acyltransferase beta (Agpat2, Q8K3K7); Glycerol-3-phosphate dehydrogenase [NAD(+)], cytoplasmic (Gpd1, P13707)

Metabolites:
Adrenoyl-CoA; Coenzyme A; DG(14:1(9Z)/20:1(11Z)/0:0); Dihydroxyacetone phosphate; Glycerol 3-phosphate; Gondoyl-CoA; Hydrogen Ion; LPA(14:1(9Z)/0:0); Myristoleoyl-CoA; NAD; NADH; PA(14:1(9Z)/20:1(11Z)); Phosphate; TG(14:1(9Z)/20:1(11Z)/22:4(7Z,10Z,13Z,16Z)); Water

Description:
A triglyceride (TG, triacylglycerol, TAG, or triacylglyceride) is an ester derived from glycerol and three fatty acids. Triglycerides are the main constituents of body fat in humans and other animals, as well as vegetable fat. They are also present in the blood to enable the bidirectional transference of adipose fat and blood glucose from the liver, and are a major component of human skin oils (Wikipedia). De novo biosynthesis of triglycerides is also known as the phosphatidic acid pathway, and it is mainly associated with the liver and adipose tissue. All membrane-localized enzymes are coloured dark green in the image. First, dihydroxyacetone phosphate (or glycerone phosphate) from glycolysis is used by the cytosolic enzyme glycerol-3-phosphate dehydrogenase [NAD(+)] to synthesize sn-glycerol 3-phosphate. Second, the mitochondrial outer membrane enzyme glycerol-3-phosphate acyltransferase esterifies an acyl-group to the sn-1 position of sn-glycerol 3-phosphate to form 1-acyl-sn-glycerol 3-phosphate (lysophosphatidic acid or LPA). The next three steps are localized to the endoplasmic reticulum membrane. The enzyme 1-acyl-sn-glycerol-3-phosphate acyltransferase converts LPA into phosphatidic acid (1,2-diacyl-sn-glycerol 3-phosphate) by esterifying an acyl-group to the sn-2 position of the glycerol backbone. Next, magnesium-dependent phosphatidate phosphatase catalyzes the conversion of phosphatidic acid into diacylglycerol. Last, the enzyme diacylglycerol O-acyltransferase synthesizes triacylglycerol from diacylglycerol and a fatty acyl-CoA.